A KEGG organism pathway
Organism: Campylobacter upsaliensis (Prokaryotes > Bacteria > Campylobacterota > Campylobacter)
The steps and any description are KEGG's general ones. This genome's genes are matched to them by orthology.

## Reaction sequence 1
1) Nitrate => Nitrite. Nitrite + Acceptor + H2O <=> Nitrate + Reduced acceptor (R00798, EC 1.7.99.-). Catalysed by nitrate reductase (cytochrome): napA (CUP3940_0830); nitrate reductase (cytochrome), electron transfer subunit: napB (CUP3940_0827). Alternatively: 2 Ferrocytochrome + Nitrate <=> 2 Ferricytochrome + Nitrite + H2O (R03071, EC 1.9.6.1). Catalysed by nitrate reductase (cytochrome): napA.
2) Nitrite => Ammonia. Ammonia + 2 H2O + 6 Ferricytochrome c <=> Nitrite + 6 Ferrocytochrome c + 6 H+ (R05712, EC 1.7.2.2). Catalysed by nitrite reductase (cytochrome c-552): nrfA (CUP3940_1059); cytochrome c nitrite reductase small subunit: nrfH (CUP3940_1060).

The pathway described above: Nitrogen cycle - Campylobacter upsaliensis
KEGG pathway cux01310
Class: Pathway map

This map is essentially the same as map00910 Nitrogen metabolism, but an emphasis here is how chemical compounds are transformed as a biogeochemical cycle and how different microorganisms are involved in specific transformation processes represented by KEGG module M numbers. They include: nitrogen fixation of converting atmospheric nitrogen to ammonia by diazotrophs, such as Rhizobium and Klebsiella, nitrification or oxidation of ammonia to nitrite and nitrate by denitrifying bacteria, such as Nitrosospira, denitrification or reduction of nitrate ultimately to molecular nitrogen by denitrifying bacteria, such as Pseudomonas, dissimilatory nitrate reduction from nitrate to ammonia by many bacteria including Enterobacteria, and annamox or anaerobic ammonium oxidation for conversion of nitrite and ammonium ion directly to molecular nitrogen by certain Planctomycetota. In the nitrogen cycle, eukaryotes are involved only in the energy-consuming assimilatory nitrate reduction. More details of organism groups responsible for each transformation step can be viewed from Taxonomy mapping.

## Modules complete in this genome
- Dissimilatory nitrate reduction, nitrate => ammonia (M00530)
